One subsystem of SRR9220080.asm1 (Gibbons-Lab/2021_microbiome_course_data), a genome-scale metabolic model of an organism or community that the file does not name: 4 reactions and 3 genes.
The model file names no subsystems; reactions are grouped by the subsystem or pathway that their identifiers have in BiGG, VMH, KEGG or MetaCyc, so a group may be only a fragment of its pathway.

1. DCTP deaminase, EC 3.5.4.13
   CTP + H2O + H+ => Ammonium + UTP  (cytosol)
   Genes: k141_49_14

2. RNTR4_2
   Reduced FMN + UTP => DUTP + FMN C17H19N4O9P + H2O  (cytosol)
   Genes: k141_73_249

3. Pyruvate kinase(5), EC 2.7.1.40
   H+ + IDP + Phosphoenolpyruvate => ITP + Pyruvate  (cytosol)
   Genes: k141_16_238

4. RNTR3_2
   CTP + Reduced FMN => DCTP + FMN C17H19N4O9P + H2O  (cytosol)
   Genes: k141_73_249

Genes: k141_49_14, k141_16_238, k141_73_249

Subsystem: Pyrimidine metabolism